gluconeogenesis, glycolysis in Arabidopsis thaliana
Subsystem of Arnold2014_WT_cold_Loopless_Rmin (HAHerrmann/FluxSamplingCol0Fum2), a genome-scale metabolic model of Arabidopsis thaliana. It holds 4 reactions and 12 genes.

1. Enolase (Enol_c), EC 4.2.1.11
   H2O, water + Phosphoenolpyruvate <-> 2-Phosphoglycerate  (cytosol)
   Genes: 2*(ENOC [AT2G29560] or LOS2 [AT2G36530])

2. PGA mutase (PGAM_c), EC 5.4.2.1
   2-Phosphoglycerate <-> 3-Phosphoglycerate  (cytosol)
   Genes: AT5G04120 or AT3G50520 or iPGAM1 [AT1G09780] or iPGAM2 [AT3G08590]

3. PGA kinase (PGAK_c), EC 2.7.2.3
   3-Phosphoglycerate + ATP <-> ADP + 3-Phospho-D-glyceroyl phosphate  (cytosol)
   Genes: PGK1 [AT3G12780] or PGK [AT1G79550]

4. GAP dehydrogenase (GAPDH2_c), EC 1.2.1.12
   Orthophosphate + NAD+ + Glyceraldehyde 3-phosphate <-> 3-Phospho-D-glyceroyl phosphate + NADH  (cytosol)
   Genes: 4*(GAPC1 [AT3G04120] or GAPC2 [AT1G13440])

Genes: 2*, ENOC, LOS2, AT5G04120, AT3G50520, iPGAM1, iPGAM2, PGK1, PGK, 4*, GAPC1, GAPC2